Fructose and mannose metabolism in Escherichia coli KTE82
Subsystem of AGORA2 Escherichia coli KTE82, a genome-scale metabolic model of Escherichia coli KTE82, version 2.01. It holds 29 reactions and 59 genes.

reaction | equation | compartment | EC | gene rule | PMID
alpha-D-mannosyl-3-phosphoglycerate phosphohydrolase | 2-(alpha-D-Mannosyl)-3-phosphoglycerate + Water <-> proton + 2(alpha-D-Mannosyl)-D-glycerate + hydrogenphosphate | cytosol | - | WP_001309353.1 | -
D-Fructose 2-phosphate phosphatase | beta-D-Fructose 2-phosphate + Water <-> D-Fructose + proton + hydrogenphosphate | cytosol | - | WP_001309561.1 | -
Hexokinase (D-Fructose:ATP) | ATP + D-Fructose -> ADP + D-Fructose 6-phosphate + proton | cytosol | 2.7.1.1, 2.7.1.4 | - | -
ADP:D-fructose-6-phosphate 1-phosphotransferase | ADP + D-Fructose 6-phosphate <-> AMP + D-Fructose 1,6-bisphosphate + proton | cytosol | - | WP_000621642.1 or WGM_RS04105 or WP_001309865.1 | -
mannitol-1-phosphate 5-dehydrogenase | D-Mannitol 1-phosphate + Nicotinamide adenine dinucleotide <-> D-Fructose 6-phosphate + proton + Nicotinamide adenine dinucleotide - reduced | cytosol | 1.1.1.17 | (WP_071524622.1 or WP_071528357.1 or WP_071528403.1 or WP_000645425.1 or WP_071528398.1 or WGM_RS04900) or (WP_000645425.1 or WP_071528403.1 or WGM_RS04900 or WP_071528398.1 or WP_071528357.1 or WP_071524622.1) | -
Mannose-6-Phosphate Isomerase | D-Mannose 6-phosphate <-> D-Fructose 6-phosphate | cytosol | 5.3.1.8 | WP_001170697.1 or WGM_RS12720 or WGM_RS15630 or WGM_RS12770 | -
sorbitol-6-phosphate dehydrogenase | Nicotinamide adenine dinucleotide + D-Sorbitol 6-phosphate <-> D-Fructose 6-phosphate + proton + Nicotinamide adenine dinucleotide - reduced | cytosol | 1.1.1.140 | (WGM_RS02825 or WP_001195423.1 or WGM_RS09450) or (WGM_RS02825 or WP_001195423.1 or WGM_RS09450) | -
Ketohexokinase | ATP + D-Fructose -> ADP + D-Fructose 1-phosphate + proton | cytosol | 2.7.1.3 | WGM_RS03070 | -
D-Fructose 1-Phosphate D-Glyceraldehyde-3-Phosphate-Lyase | D-Fructose 1-phosphate <-> Dihydroxyacetone phosphate + D-Glyceraldehyde | cytosol | 4.1.2.13 | WGM_RS08295 or WP_000440775.1 | -
L-fuculose 1-phosphate aldolase | L-Fuculose 1-phosphate <-> Dihydroxyacetone phosphate + (S)-lactaldehyde | cytosol | 4.1.2.17 | (WGM_RS08975 or WGM_RS01435) or WGM_RS07360 | -
Rhamnulose-1-phosphate aldolase | L-Rhamnulose 1-phosphate <-> Dihydroxyacetone phosphate + (S)-lactaldehyde | cytosol | 4.1.2.19 | WGM_RS03425 or WP_001179732.1 | -
Triokinase | ATP + D-Glyceraldehyde -> ADP + Glyceraldehyde 3-phosphate + proton | cytosol | 2.7.1.28 | WP_001309311.1 or WGM_RS21650 | -
xylose isomerase | D-glucose <-> D-Fructose | cytosol | 5.3.1.5 | (WP_001149573.1 or WGM_RS05065) or (WGM_RS02800 or WP_000789993.1) | -
ATP:erythritol 4-phosphotransferase | ATP + Erythritol <-> ADP + D-Erythritol 4-phosphate | cytosol | - | WP_000136788.1 or WGM_RS03310 | -
Fructose-2, 6-Bisphosphate 2-Phosphatase | beta-D-fructofuranose 2,6-bisphosphate(4-) + Water -> D-Fructose 6-phosphate + hydrogenphosphate | cytosol | 3.1.3.46 | WGM_RS21830 or WGM_RS03225 | -
L-fucose isomerase | L-fucose <-> L-fuculose | cytosol | 5.3.1.25 | WP_000724167.1 or WGM_RS08965 | -
L-fuculokinase | ATP + L-fuculose -> ADP + L-Fuculose 1-phosphate + proton | cytosol | 2.7.1.51 | WGM_RS08960 or WP_000808352.1 | -
Fucokinase | ATP + L-fucose -> ADP + L-Fucose 1-phosphate + proton | cytosol | 2.7.1.52 | WP_000091263.1 or WGM_RS11935 | -
Hexokinase (D-Mannose:ATP) | ATP + D-Mannose -> ADP + proton + D-Mannose 6-phosphate | cytosol | 2.7.1.1, 2.7.1.7 | - | -
Phosphomannomutase | D-Mannose 1-phosphate <-> D-Mannose 6-phosphate | cytosol | 5.4.2.8 | WP_001027885.1 or WGM_RS12725 or WGM_RS12775 | -
Mannose-1-Phosphate Guanylyltransferase (GDP) | GDP + proton + D-Mannose 1-phosphate -> GDP-alpha-D-mannose(2-) + hydrogenphosphate | cytosol | 2.7.7.22 | (WGM_RS12720 or WGM_RS12770) or (WGM_RS12770 or WGM_RS12720) | -
GDP-D-Mannose Dehydratase | GDP-alpha-D-mannose(2-) -> GDP-4-dehydro-6-deoxy-alpha-D-mannose(2-) + Water | cytosol | 4.2.1.47 | WGM_RS12700 or WP_000048190.1 | -
GDP-L-Fucose Synthase | GDP-4-dehydro-6-deoxy-alpha-D-mannose(2-) + proton + Nicotinamide adenine dinucleotide phosphate - reduced -> GDP-L-fucose(2-) + Nicotinamide adenine dinucleotide phosphate | cytosol | 1.1.1.271 | WGM_RS12705 | -
Alpha-galactosidase (EC 3.2.1.22) | Water + mannotriose (beta-1,4) <-> D-Galactose + Melibiose | cytosol | 3.2.1.22 | WGM_RS02355 | -
mannitol 1 phosphatase | Water + D-Mannitol 1-phosphate -> D-Mannitol + hydrogenphosphate | cytosol | - | WGM_RS18985 | -
L-rhamnose isomerase | L-Rhamnose <-> L-Rhamnulose | cytosol | 5.3.1.14 | (WP_001309886.1 or WGM_RS03420) or (WP_001309886.1 or WGM_RS03420) | -
rhamnulokinase | ATP + L-Rhamnulose -> ADP + proton + L-Rhamnulose 1-phosphate | cytosol | 2.7.1.5 | WGM_RS03415 or WP_000144068.1 | -
salicylaldehyde:NAD+ oxidoreductase | Water + Nicotinamide adenine dinucleotide + Salicylaldehyde <-> 2 proton + Nicotinamide adenine dinucleotide - reduced + Salicylic acid, o-Hydroxybenzoic acid | cytosol | - | WGM_RS05950 or WP_001289182.1 or WP_000799946.1 | -
L-sorbose 1-phosphate reductase | Nicotinamide adenine dinucleotide phosphate - reduced + L-Sorbose 1-phosphate <-> Nicotinamide adenine dinucleotide phosphate + D-Sorbitol 6-phosphate | cytosol | 1.1.1.- | WGM_RS02850 or WP_000858557.1 | -